One subsystem of SRR9220408.asm1 (Gibbons-Lab/2021_microbiome_course_data), a genome-scale metabolic model of an organism or community that the file does not name: 8 reactions and 3 genes.
The model file names no subsystems; reactions are grouped by the subsystem or pathway that their identifiers have in BiGG, VMH, KEGG or MetaCyc, so a group may be only a fragment of its pathway.

1. HMEDS
   2-C-methyl-D-erythritol 2,4-cyclodiphosphate + 2 Reduced ferredoxin → 2 Oxidized ferredoxin + H2O + Hmbpp c  (cytosol)
   Genes: k141_23_32

2. HMEDR
   2 H+ + Hmbpp c + NADH → H2O + Isopentenyl diphosphate + NAD+  (cytosol)
   Genes: k141_1_26

3. DCPDPS
   Farnesyl diphosphate + 7 Isopentenyl diphosphate → (E,E,E,E,E,E,E,Z,Z) Decaprenyl diphosphate + 7 Diphosphate  (cytosol)

4. UDPDPS2
   (E,E,E,E,E,E,E,Z,Z) Decaprenyl diphosphate + Isopentenyl diphosphate + H+ → Diphosphate + Undecaprenyl diphosphate  (cytosol)
   Genes: k141_23_29

5. Decaprenyl synthase, EC 2.5.1.91
   Farnesyl diphosphate + 7 Isopentenyl diphosphate → All trans Decaprenyl diphosphate + 7 Diphosphate  (cytosol)
   Genes: k141_23_29

6. Undecaprenyl-diphosphate synthase
   All trans Decaprenyl diphosphate + Isopentenyl diphosphate + H+ → Diphosphate + Undecaprenyl diphosphate  (cytosol)
   Genes: k141_23_29

7. IPDPUDCT
   Geranylgeranyl diphosphate + 7 Isopentenyl diphosphate + H+ → 7 Diphosphate + Undecaprenyl diphosphate  (cytosol)
   Genes: k141_23_29

8. 2C-methyl-D-erythritol 2,4 cyclodiphosphate dehydratase
   2-C-methyl-D-erythritol 2,4-cyclodiphosphate + H+ → 1-hydroxy-2-methyl-2-(E)-butenyl 4-diphosphate + H2O  (cytosol)
   Genes: k141_23_32

Genes: k141_23_29, k141_1_26, k141_23_32

Subsystem: Polyprenyl Metabolism